Cardiolipin Biosynthesis CL(8:0/10:0/i-13:0/15:0) (SMP0670456)

Organism: Rattus norvegicus
Category: Metabolite Pathway / Metabolic
Propagated by homology from SMP0228370

Summary:
Cardiolipin (CL) is an important component of the inner mitochondrial membrane where it constitutes about 20% of the total lipid composition. It is essential for the optimal function of numerous enzymes that are involved in mitochondrial energy metabolism (Wikipedia). Cardiolipin biosynthesis occurs mainly in the mitochondria, but there also exists an alternative synthesis route for CDP-diacylglycerol that takes place in the endoplasmic reticulum. This second route may supplement this pathway. All membrane-localized enzymes are coloured dark green in the image. First, dihydroxyacetone phosphate (or glycerone phosphate) from glycolysis is used by the cytosolic enzyme glycerol-3-phosphate dehydrogenase [NAD(+)] to synthesize sn-glycerol 3-phosphate. Second, the mitochondrial outer membrane enzyme glycerol-3-phosphate acyltransferase esterifies an acyl-group to the sn-1 position of sn-glycerol 3-phosphate to form 1-acyl-sn-glycerol 3-phosphate (lysophosphatidic acid or LPA). Third, the enzyme 1-acyl-sn-glycerol-3-phosphate acyltransferase converts LPA into phosphatidic acid (PA or 1,2-diacyl-sn-glycerol 3-phosphate) by esterifying an acyl-group to the sn-2 position of the glycerol backbone. PA is then transferred to the inner mitochondrial membrane to continue cardiolipin synthesis. Fourth, magnesium-dependent phosphatidate cytidylyltransferase catalyzes the conversion of PA into CDP-diacylglycerol. Fifth, CDP-diacylglycerol--glycerol-3-phosphate 3-phosphatidyltransferase synthesizes phosphatidylglycerophosphate (PGP). Sixth, phosphatidylglycerophosphatase and protein-tyrosine phosphatase dephosphorylates PGP to form phosphatidylglycerol (PG). Last, cardiolipin synthase catalyzes the synthesis of cardiolipin by transferring a phosphatidyl group from a second CDP-diacylglycerol to PG. It requires a divalent metal cation cofactor.

References:
PMID 15057822, PMID 22673903, PMID 15489334, PMID 15632090